Pathway: Quorum sensing - Brevundimonas sp. GW460-12-10-14-LB2
KEGG pathway brg02024
Organism: Brevundimonas sp. GW460-12-10-14-LB2 (Prokaryotes > Bacteria > Alphaproteobacteria > Brevundimonas)
Projected from a reference pathway through KEGG orthologs, so not all of it need apply to this organism.
Class: Cellular Processes > Cellular community - prokaryotes

[Interactions and regulation (reference wiring, genes placed by orthology)]
* A4249_11495 [qseC] activates A4249_11500 [qseB] and A4249_15630 [kdpE] by phosphorylation.

[Genes]
* A4249_04835: RNA chaperone Hfq [K03666]
* A4249_06160: anthranilate synthase [K01657; EC 4.1.3.27]
* A4249_06170: anthranilate synthase component II [K01658; EC 4.1.3.27]
* A4249_06845: 3-deoxy-7-phosphoheptulonate synthase [K01626; EC 2.5.1.54]
* A4249_11495: two-component sensor histidine kinase [K07645; EC 2.7.13.3]
* A4249_11500: DNA-binding response regulator [K07666]
* A4249_15630: DNA-binding response regulator [K07667]
* A4249_09555: AMP-dependent synthetase [K01897; EC 6.2.1.3]
* A4249_14810: Fur family transcriptional regulator [K09823]
* A4249_06035: deaminase [K11752; EC 3.5.4.26, 1.1.1.193]
* A4249_15395: cytidine deaminase [K11752; EC 3.5.4.26, 1.1.1.193]
* A4249_01675: hypothetical protein [K09936]
* A4249_14265: membrane protein insertase YidC [K03217]
* A4249_08170: preprotein translocase subunit SecE [K03073]
* A4249_06145: preprotein translocase subunit SecG [K03075]
* A4249_04015: preprotein translocase subunit SecY [K03076]
* A4249_04665: preprotein translocase subunit YajC [K03210]
* A4249_13530: preprotein translocase subunit SecA [K03070; EC 7.4.2.8]
* A4249_14960: signal recognition particle-docking protein FtsY [K03110]
* A4249_13485: protein-export chaperone SecB [K03071]
* A4249_14855: signal recognition particle protein [K03106; EC 3.6.5.4]
